Metabolic pathways - Osmerus eperlanus (European smelt) (part 11 of 12)
KEGG pathway oep01100
Organism: Osmerus eperlanus (European smelt) (Eukaryotes > Animals > Fishes > other Teleostei)
Projected from a reference pathway through KEGG orthologs, so not all of it need apply to this organism.

Further reactions:
* Nicotinamide-beta-riboside <=> Nicotinamide. Nicotinamide-beta-riboside + Orthophosphate <=> Nicotinamide + alpha-D-Ribose 1-phosphate (R02294, EC 2.4.2.1). Catalysed by purine-nucleoside phosphorylase: pnp5a, pnp6, pnp4b, pnp4a, pnp5b.
* Nicotinamide-beta-riboside <=> Nicotinamide D-ribonucleotide. Nicotinamide D-ribonucleotide + H2O <=> Nicotinamide-beta-riboside + Orthophosphate (R02323, EC 3.1.3.5). Catalysed by 5'-nucleotidase: nt5e, 134026257.
* Nicotinamide D-ribonucleotide <=> NAD+. NAD+ + H2O <=> AMP + Nicotinamide D-ribonucleotide (R00103, EC 3.6.1.22, 3.6.1.9). Catalysed by ectonucleotide pyrophosphatase/phosphodiesterase family member 1/3: enpp1, 134041077; NAD+ diphosphatase: nudt12, nudt13.
* Nicotinamide D-ribonucleotide <=> NAD+. ATP + Nicotinamide D-ribonucleotide <=> Diphosphate + NAD+ (R00137, EC 2.7.7.1, 2.7.7.18). Catalysed by nicotinamide mononucleotide adenylyltransferase: nmnat1, nmnat2, nmnat3.
* Nicotinamide D-ribonucleotide <=> Nicotinamide. Nicotinamide D-ribonucleotide + Diphosphate <=> Nicotinamide + 5-Phospho-alpha-D-ribose 1-diphosphate (R01271, EC 2.4.2.12). Catalysed by nicotinamide phosphoribosyltransferase: 134021440, nampt2 (134026921), nampt1 (134037993).
* Nicotinamide-beta-riboside <=> Nicotinamide D-ribonucleotide. ATP + Nicotinamide-beta-riboside <=> ADP + Nicotinamide D-ribonucleotide (R02324, EC 2.7.1.22). Catalysed by nicotinamide/nicotinate riboside kinase: mibp, nmrk1, mibp2, 134036807.
* Bilirubin <=> Bilirubin beta-diglucuronide. 2 UDP-glucuronate + Bilirubin <=> 2 UDP + Bilirubin beta-diglucuronide (R02389, EC 2.4.1.17). Catalysed by glucuronosyltransferase: 134016462, 134016463, 134016466, 134021530, 134028548, 134031083.
* Bilirubin <=> Biliverdin. Bilirubin + NAD+ <=> Biliverdin + NADH + H+ (R02391, EC 1.3.1.24). Catalysed by biliverdin reductase: blvra (134036671); biliverdin reductase / flavin reductase: blvrb (134028704).
* Bilirubin <=> Biliverdin. Bilirubin + NADP+ <=> Biliverdin + NADPH + H+ (R02393, EC 1.3.1.24). Catalysed by biliverdin reductase: blvra; biliverdin reductase / flavin reductase: blvrb.
* Cysteamine <=> Hypotaurine. Cysteamine + Oxygen <=> Hypotaurine (R02467, EC 1.13.11.19). Catalysed by cysteamine dioxygenase: adob (134022526).
* Deoxycytidine <=> Deoxyuridine. Deoxycytidine + H2O <=> Deoxyuridine + Ammonia (R02485, EC 3.5.4.5). Catalysed by cytidine deaminase: cdab.
* Deoxyuridine <=> dUMP. ATP + Deoxyuridine <=> ADP + dUMP (R02099, EC 2.7.1.21). Catalysed by thymidine kinase: tk1, tk2.
* Deoxyuridine <=> dUMP. dUMP + H2O <=> Deoxyuridine + Orthophosphate (R02102, EC 3.1.3.5, 3.1.3.89). Catalysed by 5'-deoxynucleotidase: hddc2; 5'-nucleotidase: nt5e, 134026257.
* Deoxyuridine <=> Uracil. Deoxyuridine + Orthophosphate <=> Uracil + 2-Deoxy-D-ribose 1-phosphate (R02484, EC 2.4.2.3, 2.4.2.4, 2.4.2.1). Catalysed by uridine phosphorylase: upp2, upp1; thymidine phosphorylase: tymp; purine-nucleoside phosphorylase: pnp5a, pnp6, pnp4b, pnp4a, pnp5b.
* (R)-Lactaldehyde <=> Methylglyoxal. (R)-Lactaldehyde + NAD+ <=> Methylglyoxal + NADH + H+ (R02527, EC 1.1.1.79). Catalysed by glyoxylate/hydroxypyruvate reductase: grhpra, grhprb.
* Prostaglandin E2 <=> Prostaglandin H2. Prostaglandin H2 <=> Prostaglandin E2 (R02265, EC 5.3.99.3). Catalysed by microsomal prostaglandin-E synthase 2: ptgesl (134015071); microsomal prostaglandin-E synthase 1: ptges (134034204); cytosolic prostaglandin-E synthase: ptges3a (134018544), ptges3b (134018918).
* N-Trimethyl-2-aminoethylphosphonate <=> CMP-N-trimethyl-2-aminoethylphosphonate. CTP + N-Trimethyl-2-aminoethylphosphonate <=> Diphosphate + CMP-N-trimethyl-2-aminoethylphosphonate (R02590, EC 2.7.7.15). Catalysed by choline-phosphate cytidylyltransferase: 134014045, pcyt1ab, pcyt1ba, pcyt1aa.
* CMP-N-trimethyl-2-aminoethylphosphonate <=> Diacylglyceryl-N-trimethyl-2-aminoethylphosphonate. CMP-N-trimethyl-2-aminoethylphosphonate + 1,2-Diacyl-sn-glycerol <=> CMP + Diacylglyceryl-N-trimethyl-2-aminoethylphosphonate (R04922, EC 2.7.8.2). Catalysed by diacylglycerol cholinephosphotransferase: chpt1; choline/ethanolamine phosphotransferase: cept1b, 134019351.
* beta-D-Fructose 2,6-bisphosphate <=> beta-D-Fructose 6-phosphate. beta-D-Fructose 2,6-bisphosphate + H2O <=> beta-D-Fructose 6-phosphate + Orthophosphate (R02731, EC 3.1.3.46). Catalysed by 6-phosphofructo-2-kinase / fructose-2,6-biphosphatase 3: pfkfb3 (134037656); fructose-2,6-bisphosphatase: tigara (134021675), tigarb (134037898).
* beta-D-Fructose 6-phosphate <=> alpha-D-Glucose 6-phosphate. alpha-D-Glucose 6-phosphate <=> beta-D-Fructose 6-phosphate (R02740, EC 5.3.1.9). Catalysed by glucose-6-phosphate isomerase: gpia, gpib.
* 2-Deoxy-D-ribose 1-phosphate <=> 2-Deoxy-D-ribose 5-phosphate (R02749, EC 5.4.2.7). Catalysed by phosphoglucomutase / phosphopentomutase: pgm2.
* 2-Deoxy-D-ribose 5-phosphate <=> D-Glyceraldehyde 3-phosphate. 2-Deoxy-D-ribose 5-phosphate <=> D-Glyceraldehyde 3-phosphate + Acetaldehyde (R01066, EC 4.1.2.4). Catalysed by deoxyribose-phosphate aldolase: dera (134037850).
* 2-Deoxy-D-ribose 5-phosphate <=> Deoxyribose. 2-Deoxy-D-ribose 5-phosphate + ADP <=> Deoxyribose + ATP (R02750, EC 2.7.1.15). Catalysed by ribokinase: rbks.
* 3-Oxoacyl-[acyl-carrier protein] <=> (3R)-3-Hydroxyacyl-[acyl-carrier protein]. (3R)-3-Hydroxyacyl-[acyl-carrier protein] + NADP+ <=> 3-Oxoacyl-[acyl-carrier protein] + NADPH + H+ (R02767, EC 1.1.1.-). Catalysed by carbonyl reductase 4 / 3-oxoacyl-[acyl-carrier protein] reductase beta subunit: cbr4.
* (3R)-3-Hydroxyacyl-[acyl-carrier protein] <=> trans-2,3-Dehydroacyl-[acyl-carrier protein]. (3R)-3-Hydroxyacyl-[acyl-carrier protein] <=> trans-2,3-Dehydroacyl-[acyl-carrier protein] + H2O (R10208, EC 4.2.1.-). Catalysed by 3-hydroxyacyl-thioester dehydratase, animal type: 134020224.
* P1,P4-Bis(5'-xanthosyl) tetraphosphate <=> XTP. P1,P4-Bis(5'-xanthosyl) tetraphosphate + H2O <=> XTP + Xanthosine 5'-phosphate (R02805, EC 3.6.1.17). Catalysed by bis(5'-nucleosidyl)-tetraphosphatase: nudt2.
* XTP <=> Xanthosine 5'-phosphate. XTP + H2O <=> Xanthosine 5'-phosphate + Diphosphate (R02720, EC 3.6.1.66). Catalysed by XTP/dITP diphosphohydrolase: itpa.
* 21-Deoxycortisol <=> Cortisol. 21-Deoxycortisol + [Reduced NADPH---hemoprotein reductase] + Oxygen <=> Cortisol + [Oxidized NADPH---hemoprotein reductase] + H2O (R02838, EC 1.14.14.16). Catalysed by steroid 21-monooxygenase: cyp21a2.
* 5-Hydroxyindoleacetaldehyde <=> Serotonin. Serotonin + H2O + Oxygen <=> 5-Hydroxyindoleacetaldehyde + Ammonia + Hydrogen peroxide (R02908, EC 1.4.3.4). Catalysed by monoamine oxidase: maoa, si:ch211-127i16.2.
* Pantetheine <=> Pantetheine 4'-phosphate. ATP + Pantetheine <=> ADP + Pantetheine 4'-phosphate (R02971, EC 2.7.1.33). Catalysed by type II pantothenate kinase: pank1a, pank2, 134031005.
* Leukotriene B4 <=> Leukotriene A4. Leukotriene A4 + H2O <=> Leukotriene B4 (R03057, EC 3.3.2.6). Catalysed by leukotriene-A4 hydrolase: lta4h (134037570).
* Leukotriene A4 <=> 5(S)-HPETE. 5(S)-HPETE <=> Leukotriene A4 + H2O (R03058, EC 1.13.11.34). Catalysed by arachidonate 5-lipoxygenase: alox5a (134022088).
* 5(S)-HPETE <=> Arachidonate. Arachidonate + Oxygen <=> 5(S)-HPETE (R01595, EC 1.13.11.34). Catalysed by arachidonate 5-lipoxygenase: alox5a.
* 5(S)-HPETE <=> 5(S)-HETE. 2 Glutathione + 5(S)-HPETE <=> Glutathione disulfide + 5(S)-HETE + H2O (R07034, EC 1.11.1.12). Catalysed by phospholipid-hydroperoxide glutathione peroxidase: gpx4a, 134036191.
* Leukotriene C4 <=> Leukotriene A4. Leukotriene A4 + Glutathione <=> Leukotriene C4 (R03059, EC 4.4.1.20). Catalysed by leukotriene-C4 synthase: ltc4s (134033074).
* 3-Mercaptolactate <=> Mercaptopyruvate. 3-Mercaptolactate + NAD+ <=> Mercaptopyruvate + NADH + H+ (R03104, EC 1.1.1.27). Catalysed by L-lactate dehydrogenase: ldha, 134021393, ldhba.
* N-Formyl-L-aspartate <=> L-Aspartate. N-Formyl-L-aspartate + H2O <=> Formate + L-Aspartate (R00526, EC 3.5.1.15). Catalysed by aspartoacylase: aspa.
* 4-Trimethylammoniobutanal <=> 4-Trimethylammoniobutanoate. 4-Trimethylammoniobutanal + NAD+ + H2O <=> 4-Trimethylammoniobutanoate + NADH + H+ (R03283, EC 1.2.1.3, 1.2.1.47). Catalysed by aldehyde dehydrogenase (NAD+): aldh16a1, 134023437, 134029259, 134029494, aldh3a2b; aldehyde dehydrogenase family 9 member A1: 134012841, aldh9a1b; aldehyde dehydrogenase family 7 member A1: aldh7a1.
* 4-Trimethylammoniobutanoate <=> Carnitine. 4-Trimethylammoniobutanoate + 2-Oxoglutarate + Oxygen <=> Carnitine + Succinate + CO2 (R02397, EC 1.14.11.1). Catalysed by gamma-butyrobetaine dioxygenase: bbox1 (134027832).
* Pseudouridine <=> Pseudouridine 5'-phosphate. ATP + Pseudouridine <=> ADP + Pseudouridine 5'-phosphate (R03315, EC 2.7.1.83). Catalysed by pseudouridylate synthase / pseudouridine kinase: zgc:136858.
* D-myo-Inositol 1,3-bisphosphate <=> Inositol 1-phosphate. D-myo-Inositol 1,3-bisphosphate + H2O <=> Inositol 1-phosphate + Orthophosphate (R03330, EC 3.1.3.64). Catalysed by myotubularin: mtm1.
* Protein lysine <=> Procollagen 5-hydroxy-L-lysine. Protein lysine + 2-Oxoglutarate + Oxygen <=> Procollagen 5-hydroxy-L-lysine + Succinate + CO2 (R03376, EC 1.14.11.4). Catalysed by procollagen-lysine,2-oxoglutarate 5-dioxygenase 1: plod1a (134019117); procollagen-lysine,2-oxoglutarate 5-dioxygenase 2: plod2 (134034603); lysyl hydroxylase/galactosyltransferase/glucosyltransferase: plod3 (134009873).
* Procollagen 5-hydroxy-L-lysine <=> 5-(D-Galactosyloxy)-L-lysine-procollagen. UDP-alpha-D-galactose + Procollagen 5-hydroxy-L-lysine <=> UDP + 5-(D-Galactosyloxy)-L-lysine-procollagen (R03380, EC 2.4.1.50). Catalysed by collagen beta-1,O-galactosyltransferase: colgalt1a (134009992), colgalt2b (134016550), cercam (134033806), colgalt2a (134036453); lysyl hydroxylase/galactosyltransferase/glucosyltransferase: plod3.
* L-Hydroxylysine <=> 5-Phosphooxy-L-lysine. GTP + L-Hydroxylysine <=> GDP + 5-Phosphooxy-L-lysine (R03378, EC 2.7.1.81). Catalysed by hydroxylysine kinase: hykk.2 (134011309).
* 5-Phosphooxy-L-lysine <=> L-2-Aminoadipate 6-semialdehyde. 5-Phosphooxy-L-lysine + H2O <=> L-2-Aminoadipate 6-semialdehyde + Ammonia + Orthophosphate (R10270, EC 4.2.3.134). Catalysed by 5-phosphonooxy-L-lysine phospho-lyase: phykpl (134032101).
* 1-(1-Alkenyl)-sn-glycero-3-phosphoethanolamine <=> sn-Glycero-3-phosphoethanolamine. 1-(1-Alkenyl)-sn-glycero-3-phosphoethanolamine + H2O <=> Aldehyde + sn-Glycero-3-phosphoethanolamine (R03415, EC 3.3.2.2). Catalysed by alkenylglycerophosphocholine hydrolase: tmem86a (134021317), tmem86b (134038895).
* N6,N6,N6-Trimethyl-L-lysine <=> (3S)-3-Hydroxy-N6,N6,N6-trimethyl-L-lysine. N6,N6,N6-Trimethyl-L-lysine + 2-Oxoglutarate + Oxygen <=> (3S)-3-Hydroxy-N6,N6,N6-trimethyl-L-lysine + Succinate + CO2 (R03451, EC 1.14.11.8). Catalysed by trimethyllysine dioxygenase: tmlhe (134040119).
* 1D-myo-Inositol 3,4,5,6-tetrakisphosphate <=> 1D-myo-Inositol 1,3,4,5,6-pentakisphosphate. ATP + 1D-myo-Inositol 3,4,5,6-tetrakisphosphate <=> ADP + 1D-myo-Inositol 1,3,4,5,6-pentakisphosphate (R03479, EC 2.7.1.134). Catalysed by inositol-1,3,4-trisphosphate 5/6-kinase / inositol-tetrakisphosphate 1-kinase: itpk1a, itpk1b, 134029528.
* Phylloquinone <=> Vitamin K1 epoxide. Phylloquinone + Oxidized dithiothreitol + H2O <=> Vitamin K1 epoxide + Dithiothreitol (R03511, EC 1.17.4.4). Catalysed by vitamin-K-epoxide reductase (warfarin-sensitive): vkorc1 (134030881), vkorc1l1 (134040131).
* Vitamin K1 epoxide <=> Phylloquinol. Gla protein + Vitamin K1 epoxide + H2O <=> Gla protein precursor + Phylloquinol + CO2 + Oxygen (R05144, EC 4.1.1.90). Catalysed by vitamin K-dependent gamma-carboxylase: ggcx (134034110).
* 2-Hydroxyglutarate <=> 2-Oxoglutarate. 2-Hydroxyglutarate + FAD <=> 2-Oxoglutarate + FADH2 (R03534, EC 1.1.99.2). Catalysed by 2-hydroxyglutarate dehydrogenase: l2hgdh (134026418).
* Carbamate <=> Carbamoyl phosphate. ATP + Carbamate <=> ADP + Carbamoyl phosphate (R01395, EC 6.3.5.5). Catalysed by carbamoyl-phosphate synthase / aspartate carbamoyltransferase / dihydroorotase: cad.
* L-Selenocysteine <=> L-Alanine + Hydrogen selenide. L-Selenocysteine + Reduced acceptor <=> Hydrogen selenide + L-Alanine + Acceptor (R03599, EC 4.4.1.16). Catalysed by selenocysteine lyase: scly (134010970).
* Hydrogen selenide <=> Selenophosphoric acid. ATP + Hydrogen selenide + H2O <=> AMP + Selenophosphoric acid + Orthophosphate (R03595, EC 2.7.9.3). Catalysed by selenide, water dikinase: sephs3 (134019452), sephs1 (134021452).
* Selenophosphoric acid <=> L-Selenocysteinyl-tRNA(Sec). O-Phosphoseryl-tRNA(Sec) + Selenophosphoric acid + H2O <=> L-Selenocysteinyl-tRNA(Sec) + 2 Orthophosphate (R08224, EC 2.9.1.2). Catalysed by O-phospho-L-seryl-tRNASec:L-selenocysteinyl-tRNA synthase: sepsecs (134009922).
* Linoleate <=> Phosphatidylcholine. Phosphatidylcholine + H2O <=> 1-Acyl-sn-glycero-3-phosphocholine + Linoleate (R07064, EC 3.1.1.4). Catalysed by secretory phospholipase A2: 134008462, 134012137, 134015408, proca1; phospholipase B1, membrane-associated: si:dkey-177p2.18, 134025153, 134026648, 134026826; cytosolic phospholipase A2: 134008055, pla2g4ab, 134022212; calcium-independent phospholipase A2: pla2g6; HRAS-like suppressor 3: 134032202, 134040021.
* Glutaminyl-tRNA <=> L-Glutamine. ATP + L-Glutamine + tRNA(Gln) <=> AMP + Diphosphate + Glutaminyl-tRNA (R03652, EC 6.1.1.18). Catalysed by glutaminyl-tRNA synthetase: qars1 (134018846).
* L-Dopachrome <=> 5,6-Dihydroxyindole-2-carboxylate (R03673, EC 5.3.3.12). Catalysed by dopachrome tautomerase: 134016307, dct (134017249).
* 5,6-Dihydroxyindole-2-carboxylate <=> 5,6-Indolequinone-2-carboxylic acid. 2 5,6-Dihydroxyindole-2-carboxylate + Oxygen <=> 2 5,6-Indolequinone-2-carboxylic acid + 2 H2O (R08965, EC 1.14.18.-). Catalysed by tyrosinase-related protein 1: 134009965, tyrp1b (134033433).
* 5,6-Dihydroxyindole <=> Indole-5,6-quinone. 2 5,6-Dihydroxyindole + Oxygen <=> 2 Indole-5,6-quinone + 2 H2O (R04884, EC 1.14.18.1). Catalysed by tyrosinase: tyr, 134039181.
* 2-Dehydro-3-deoxy-L-fuconate <=> L-Fuconate. L-Fuconate <=> 2-Dehydro-3-deoxy-L-fuconate + H2O (R03688, EC 4.2.1.68). Catalysed by L-fuconate dehydratase: enosf1 (134034671).
* Aminoacetone <=> Methylglyoxal. Aminoacetone + H2O + Oxygen <=> Methylglyoxal + Ammonia + Hydrogen peroxide (R02529, EC 1.4.3.21, 1.4.3.4). Catalysed by monoamine oxidase: maoa, si:ch211-127i16.2; primary-amine oxidase: aoc2.
* Linoleoyl-CoA <=> gamma-Linolenoyl-CoA. Linoleoyl-CoA + 2 Ferrocytochrome b5 + Oxygen + 2 H+ <=> gamma-Linolenoyl-CoA + 2 Ferricytochrome b5 + 2 H2O (R03814, EC 1.14.19.3). Catalysed by acyl-CoA 6-desaturase (Delta-6 desaturase): fads2 (134021523).
* Tryparedoxin <=> Tryparedoxin disulfide. 2'-Deoxyribonucleoside diphosphate + Tryparedoxin disulfide + H2O <=> Ribonucleoside diphosphate + Tryparedoxin (R08363, EC 1.17.4.1). Catalysed by ribonucleoside-diphosphate reductase subunit M1: rrm1; ribonucleoside-diphosphate reductase subunit M2: 134024503, rrm2b.
* Protein lysine <=> Protein N6-methyl-L-lysine. Protein lysine + S-Adenosyl-L-methionine <=> Protein N6-methyl-L-lysine + S-Adenosyl-L-homocysteine (R03875, EC 2.1.1.354, 2.1.1.355, 2.1.1.356, 2.1.1.357, 2.1.1.359, 2.1.1.360, 2.1.1.361, 2.1.1.364, 2.1.1.367, 2.1.1.370, 2.1.1.371, 2.1.1.60). Catalysed by [histone H3]-lysine9 N-methyltransferase (ecotropic virus integration site 1 protein): mecom (134028948); [histone H3]-lysine4 N-trimethyltransferase ASH1L: 134023692, ash1l (134040743); [histone H3]-lysine4 N-trimethyltransferase MLL1: kmt2a (134029151); [histone H3]-lysine4 N-trimethyltransferase MLL3: kmt2ca (134034695), kmt2cb (134037146); [histone H3]-lysine4 N-trimethyltransferase MLL5: kmt2e (134038091); [histone H3]-lysine9 N-trimethyltransferase SUV39H: suv39h1a (134019080); [histone H3]-lysine9 N-trimethyltransferase EHMT: ehmt2 (134006873), ehmt1a (134015145), ehmt1b (134034321); [histone H3]-lysine4 N-trimethyltransferase SETD1: setd1ba (134034312), setd1a (134039894); [histone H3]-lysine36 N-trimethyltransferase: setd2 (134024249); [histone H3]-lysine36 N-dimethyltransferase NSD2: nsd2 (134027153); [histone H3]-lysine4 N-dimethyltransferase / [histone H3]-lysine27 N-dimethyltransferase: nsd3 (134012288); [histone H3]-lysine4/36 N-trimethyltransferase SMYD: smyd2b (134024668), 134033589; [histone H3]-lysine79 N-trimethyltransferase: dot1l (134015683); [histone H4]-lysine20 N-methyltransferase SETD8: kmt5ab (134012178), kmt5aa (134038744); [histone H3]-lysine27 N-trimethyltransferase EZH2: ezh2 (134034826); [histone H3]-lysine4 N-methyltransferase: setd7 (134032287); [histone H3]-lysine9 N-trimethyltransferase PRDM2: prdm2b (134010046), prdm2a (134019362); [histone H3]-lysine36 N-dimethyltransferase SETMAR: setmar (134028811); [histone H3]-lysine4 N-trimethyltransferase MLL4: kmt2bb (134024181); [histone H3]-lysine36 N-dimethyltransferase NSD1: nsd1b (134013613), nsd1a (134032882); [histone H3]-lysine27 N-trimethyltransferase EZH1: ezh1 (134007544); [histone H3]-lysine9 N-trimethyltransferase SETDB2: setdb2 (134007224); calmodulin-lysine N-methyltransferase: camkmt (134022793); [histone H4]-lysine20 N-methyltransferase PRDM6: prdm6 (134015325); [histone H3]-lysine4 N-trimethyltransferase PRDM7/9: 134009071, 134020680, 134031055; [histone H3]-lysine9 N-methyltransferase: prdm16 (134019018).
* Protein N6-methyl-L-lysine <=> Protein N6,N6-dimethyl-L-lysine. S-Adenosyl-L-methionine + Protein N6-methyl-L-lysine <=> S-Adenosyl-L-homocysteine + Protein N6,N6-dimethyl-L-lysine (R04866, EC 2.1.1.354, 2.1.1.355, 2.1.1.356, 2.1.1.357, 2.1.1.359, 2.1.1.360, 2.1.1.362, 2.1.1.370, 2.1.1.371, 2.1.1.60). Catalysed by [histone H3]-lysine4 N-trimethyltransferase ASH1L: 134023692, ash1l; [histone H3]-lysine4 N-trimethyltransferase MLL1: kmt2a; [histone H3]-lysine4 N-trimethyltransferase MLL3: kmt2ca, kmt2cb; [histone H3]-lysine4 N-trimethyltransferase MLL5: kmt2e; [histone H3]-lysine9 N-trimethyltransferase SUV39H: suv39h1a; [histone H3]-lysine9 N-trimethyltransferase EHMT: ehmt2, ehmt1a, ehmt1b; [histone H3]-lysine4 N-trimethyltransferase SETD1: setd1ba, setd1a; [histone H3]-lysine36 N-trimethyltransferase: setd2; [histone H3]-lysine36 N-dimethyltransferase NSD2: nsd2; [histone H3]-lysine4 N-dimethyltransferase / [histone H3]-lysine27 N-dimethyltransferase: nsd3; [histone H3]-lysine4/36 N-trimethyltransferase SMYD: smyd2b, 134033589; [histone H3]-lysine79 N-trimethyltransferase: dot1l; [histone H4]-N-methyl-L-lysine20 N-methyltransferase: kmt5b (134027772); [histone H3]-lysine27 N-trimethyltransferase EZH2: ezh2; [histone H3]-lysine9 N-trimethyltransferase PRDM2: prdm2b, prdm2a; [histone H3]-lysine36 N-dimethyltransferase SETMAR: setmar; [histone H3]-lysine4 N-trimethyltransferase MLL4: kmt2bb; [histone H3]-lysine36 N-dimethyltransferase NSD1: nsd1b, nsd1a; [histone H3]-lysine27 N-trimethyltransferase EZH1: ezh1; [histone H3]-lysine9 N-trimethyltransferase SETDB2: setdb2; calmodulin-lysine N-methyltransferase: camkmt; [histone H3]-lysine4 N-trimethyltransferase PRDM7/9: 134009071, 134020680, 134031055.
* Protein N6,N6-dimethyl-L-lysine <=> Protein N6,N6,N6-trimethyl-L-lysine. S-Adenosyl-L-methionine + Protein N6,N6-dimethyl-L-lysine <=> S-Adenosyl-L-homocysteine + Protein N6,N6,N6-trimethyl-L-lysine (R04867, EC 2.1.1.354, 2.1.1.355, 2.1.1.356, 2.1.1.359, 2.1.1.360, 2.1.1.366, 2.1.1.60). Catalysed by [histone H3]-lysine4 N-trimethyltransferase ASH1L: 134023692, ash1l; [histone H3]-lysine4 N-trimethyltransferase MLL1: kmt2a; [histone H3]-lysine4 N-trimethyltransferase MLL3: kmt2ca, kmt2cb; [histone H3]-lysine4 N-trimethyltransferase MLL5: kmt2e; [histone H3]-lysine9 N-trimethyltransferase SUV39H: suv39h1a; [histone H3]-lysine9 N-trimethyltransferase EHMT: ehmt2, ehmt1a, ehmt1b; [histone H3]-N6,N6-dimethyl-lysine9 N-methyltransferase: setdb1a (134006831), setdb1b (134023667); [histone H3]-lysine4 N-trimethyltransferase SETD1: setd1ba, setd1a; [histone H3]-lysine36 N-trimethyltransferase: setd2; [histone H3]-lysine36 N-dimethyltransferase NSD2: nsd2; [histone H3]-lysine4 N-dimethyltransferase / [histone H3]-lysine27 N-dimethyltransferase: nsd3; [histone H3]-lysine4/36 N-trimethyltransferase SMYD: smyd2b, 134033589; [histone H3]-lysine79 N-trimethyltransferase: dot1l; [histone H3]-lysine27 N-trimethyltransferase EZH2: ezh2; [histone H3]-lysine9 N-trimethyltransferase PRDM2: prdm2b, prdm2a; [histone H3]-lysine4 N-trimethyltransferase MLL4: kmt2bb; [histone H3]-lysine36 N-dimethyltransferase NSD1: nsd1b, nsd1a; [histone H3]-lysine27 N-trimethyltransferase EZH1: ezh1; [histone H3]-lysine9 N-trimethyltransferase SETDB2: setdb2; calmodulin-lysine N-methyltransferase: camkmt; [histone H3]-lysine4 N-trimethyltransferase PRDM7/9: 134009071, 134020680, 134031055.
* Glutaminyl-tRNA <=> L-Glutamyl-tRNA(Gln). Glutaminyl-tRNA + L-Glutamate + Orthophosphate + ADP <=> L-Glutamyl-tRNA(Gln) + L-Glutamine + ATP + H2O (R03905, EC 6.3.5.7). Catalysed by aspartyl-tRNA(Asn)/glutamyl-tRNA(Gln) amidotransferase subunit A: qrsl1 (134027065); aspartyl-tRNA(Asn)/glutamyl-tRNA(Gln) amidotransferase subunit B: gatb (134033594); aspartyl-tRNA(Asn)/glutamyl-tRNA(Gln) amidotransferase subunit C: gatc (134011797).
* Chondroitin <=> Dermatan (R04104, EC 5.1.3.19). Catalysed by chondroitin-glucuronate 5-epimerase: dse (134024790), 134035030.
* 3-Hydroxyisovaleryl-CoA <=> 3-Methylcrotonyl-CoA. 3-Hydroxyisovaleryl-CoA <=> 3-Methylcrotonyl-CoA + H2O (R04137, EC 4.2.1.17). Catalysed by enoyl-CoA hydratase: echs1; enoyl-CoA hydratase / 3-hydroxyacyl-CoA dehydrogenase / 3,2-trans-enoyl-CoA isomerase: ehhadh; enoyl-CoA hydratase / long-chain 3-hydroxyacyl-CoA dehydrogenase: hadhaa, hadhab.
* 2-Acyl-1-alkyl-sn-glycero-3-phosphate <=> 1-Alkyl-2-acylglycerol. 2-Acyl-1-alkyl-sn-glycero-3-phosphate + H2O <=> 1-Alkyl-2-acylglycerol + Orthophosphate (R04162, EC 3.1.3.4). Catalysed by phospholipid phosphatase: ppap2d, plpp3, 134012022, plpp2b, 134026841, plpp1a, 134036033.
* Globoside <=> alpha-D-Galactosyl-(1->4)-beta-D-galactosyl-(1->4)-beta-D-glucosyl-(1<->1)-ceramide. alpha-D-Galactosyl-(1->4)-beta-D-galactosyl-(1->4)-beta-D-glucosyl-(1<->1)-ceramide + N-Acetyl-D-galactosamine <=> Globoside + H2O (R04184, EC 3.2.1.52). Catalysed by hexosaminidase: hexa, hexb.
* alpha-D-Galactosyl-(1->4)-beta-D-galactosyl-(1->4)-beta-D-glucosyl-(1<->1)-ceramide <=> Lactosylceramide. alpha-D-Galactosyl-(1->4)-beta-D-galactosyl-(1->4)-beta-D-glucosyl-(1<->1)-ceramide + H2O <=> D-Galactose + Lactosylceramide (R03618, EC 3.2.1.22). Catalysed by alpha-galactosidase: gla.
* (2S,3S)-3-Hydroxy-2-methylbutanoyl-CoA <=> 2-Methylacetoacetyl-CoA. (2S,3S)-3-Hydroxy-2-methylbutanoyl-CoA + NAD+ <=> 2-Methylacetoacetyl-CoA + NADH + H+ (R04203, EC 1.1.1.178, 1.1.1.35). Catalysed by 3-hydroxyacyl-CoA dehydrogenase: hadh; enoyl-CoA hydratase / 3-hydroxyacyl-CoA dehydrogenase / 3,2-trans-enoyl-CoA isomerase: ehhadh; 3-hydroxyacyl-CoA dehydrogenase / 3-hydroxy-2-methylbutyryl-CoA dehydrogenase: hsd17b10 (134019477).
* (2S,3S)-3-Hydroxy-2-methylbutanoyl-CoA <=> 2-Methylbut-2-enoyl-CoA. (2S,3S)-3-Hydroxy-2-methylbutanoyl-CoA <=> 2-Methylbut-2-enoyl-CoA + H2O (R04204, EC 4.2.1.17). Catalysed by enoyl-CoA hydratase: echs1; enoyl-CoA hydratase / 3-hydroxyacyl-CoA dehydrogenase / 3,2-trans-enoyl-CoA isomerase: ehhadh; enoyl-CoA hydratase / long-chain 3-hydroxyacyl-CoA dehydrogenase: hadhaa, hadhab.
* 2-Methylbut-2-enoyl-CoA <=> (S)-2-Methylbutanoyl-CoA. (S)-2-Methylbutanoyl-CoA + Acceptor <=> 2-Methylbut-2-enoyl-CoA + Reduced acceptor (R03172, EC 1.3.8.1, 1.3.8.5, 1.3.8.7). Catalysed by butyryl-CoA dehydrogenase: acads; acyl-CoA dehydrogenase: acadm; short-chain 2-methylacyl-CoA dehydrogenase: 134031215.
* 2-Aminoethylphosphonate <=> CMP-2-aminoethylphosphonate. CTP + 2-Aminoethylphosphonate <=> Diphosphate + CMP-2-aminoethylphosphonate (R04247, EC 2.7.7.14). Catalysed by ethanolamine-phosphate cytidylyltransferase: 134008391, pcyt2.
* CMP-2-aminoethylphosphonate <=> Diacylglyceryl-2-aminoethylphosphonate. CMP-2-aminoethylphosphonate + 1,2-Diacyl-sn-glycerol <=> CMP + Diacylglyceryl-2-aminoethylphosphonate (R04920, EC 2.7.8.1). Catalysed by ethanolaminephosphotransferase: selenoi; choline/ethanolamine phosphotransferase: cept1b, 134019351.
* trans-3-Hydroxy-L-proline <=> 1-Pyrroline-2-carboxylate. trans-3-Hydroxy-L-proline <=> 1-Pyrroline-2-carboxylate + H2O (R04374, EC 4.2.1.77). Catalysed by trans-L-3-hydroxyproline dehydratase: 134036897.
* 1-(1-Alkenyl)-sn-glycero-3-phosphoethanolamine <=> O-1-Alk-1-enyl-2-acyl-sn-glycero-3-phosphoethanolamine. Acyl-CoA + 1-(1-Alkenyl)-sn-glycero-3-phosphoethanolamine <=> CoA + O-1-Alk-1-enyl-2-acyl-sn-glycero-3-phosphoethanolamine (R04413, EC 2.3.1.121). Catalysed by lysophospholipid acyltransferase: lpcat4.
* O-1-Alk-1-enyl-2-acyl-sn-glycero-3-phosphoethanolamine <=> 1-Alkyl-2-acylglycerophosphoethanolamine. 1-Alkyl-2-acylglycerophosphoethanolamine + 2 Ferrocytochrome b5 + Oxygen + 2 H+ <=> O-1-Alk-1-enyl-2-acyl-sn-glycero-3-phosphoethanolamine + 2 Ferricytochrome b5 + 2 H2O (R04571, EC 1.14.19.77). Catalysed by plasmanylethanolamine desaturase: peds1b (134018772), peds1a (134021330).
* O-1-Alk-1-enyl-2-acyl-sn-glycero-3-phosphoethanolamine <=> 1-Alkenyl-2-acylglycerol. O-1-Alk-1-enyl-2-acyl-sn-glycero-3-phosphoethanolamine + CMP <=> 1-Alkenyl-2-acylglycerol + CDP-ethanolamine (R07384, EC 2.7.8.1). Catalysed by ethanolaminephosphotransferase: selenoi; choline/ethanolamine phosphotransferase: cept1b, 134019351.
* O-1-Alk-1-enyl-2-acyl-sn-glycero-3-phosphoethanolamine <=> 2-Acyl-1-(1-alkenyl)-sn-glycero-3-phosphate. O-1-Alk-1-enyl-2-acyl-sn-glycero-3-phosphoethanolamine + H2O <=> 2-Acyl-1-(1-alkenyl)-sn-glycero-3-phosphate + Ethanolamine (R07385, EC 3.1.4.4). Catalysed by phospholipase D1/2: pld1a, pld1b, pld2; phospholipase D3/4: 134026934, pld3.
* Phosphatidylinositol-3,4,5-trisphosphate <=> 1-Phosphatidyl-D-myo-inositol 4,5-bisphosphate. Phosphatidylinositol-3,4,5-trisphosphate + H2O <=> 1-Phosphatidyl-D-myo-inositol 4,5-bisphosphate + Orthophosphate (R04513, EC 3.1.3.67). Catalysed by phosphatidylinositol-3,4,5-trisphosphate 3-phosphatase and dual-specificity protein phosphatase PTEN: 134022338, ptenb.
* Phosphatidylinositol-3,4,5-trisphosphate <=> 1-Phosphatidyl-D-myo-inositol 4,5-bisphosphate. ATP + 1-Phosphatidyl-D-myo-inositol 4,5-bisphosphate <=> ADP + Phosphatidylinositol-3,4,5-trisphosphate (R04545, EC 2.7.1.153). Catalysed by phosphatidylinositol-4,5-bisphosphate 3-kinase catalytic subunit alpha/beta/delta: pik3cd (134019409), pik3cb (134028760), 134036223; phosphatidylinositol-4,5-bisphosphate 3-kinase catalytic subunit gamma: pik3cg (134037992).
* D-Galactosyl-N-acetyl-D-galactosaminyl-(N-acetylneuraminyl)-D-galactosyl-D-glucosylceramide <=> N-Acetyl-D-galactosaminyl-(N-acetylneuraminyl)-D-galactosyl-D-glucosylceramide. D-Galactosyl-N-acetyl-D-galactosaminyl-(N-acetylneuraminyl)-D-galactosyl-D-glucosylceramide + H2O <=> N-Acetyl-D-galactosaminyl-(N-acetylneuraminyl)-D-galactosyl-D-glucosylceramide + D-Galactose (R04633, EC 3.2.1.23). Catalysed by beta-galactosidase: glb1.
* N-Acetyl-D-galactosaminyl-(N-acetylneuraminyl)-D-galactosyl-D-glucosylceramide <=> GM3. N-Acetyl-D-galactosaminyl-(N-acetylneuraminyl)-D-galactosyl-D-glucosylceramide + H2O <=> GM3 + N-Acetyl-D-galactosamine (R04586, EC 3.2.1.52). Catalysed by hexosaminidase: hexa, hexb.
* GM3 <=> Lactosylceramide. Lactosylceramide + N-Acetylneuraminate <=> GM3 + H2O (R03491, EC 3.2.1.18). Catalysed by sialidase-1: neu1; sialidase-2/3/4: neu4, neu3.1.
* 17alpha,21-Dihydroxy-5beta-pregnane-3,11,20-trione <=> Cortisone. 17alpha,21-Dihydroxy-5beta-pregnane-3,11,20-trione + NADP+ <=> Cortisone + NADPH + H+ (R02893, EC 1.3.1.3). Catalysed by 3-oxo-5-beta-steroid 4-dehydrogenase: 134020794.
* Dihydrocortisol <=> Cortisol. Dihydrocortisol + NADP+ <=> Cortisol + NADPH + H+ (R02841, EC 1.3.1.3). Catalysed by 3-oxo-5-beta-steroid 4-dehydrogenase: 134020794.
* 5-Hydroxyindoleacetaldehyde <=> 5-Hydroxyindoleacetate. 5-Hydroxyindoleacetaldehyde + NAD+ + H2O <=> 5-Hydroxyindoleacetate + H+ + NADH (R04903, EC 1.2.1.3). Catalysed by aldehyde dehydrogenase (NAD+): aldh16a1, 134023437, 134029259, 134029494, aldh3a2b; aldehyde dehydrogenase family 9 member A1: 134012841, aldh9a1b; aldehyde dehydrogenase family 7 member A1: aldh7a1.
* 5-Hydroxyindoleacetaldehyde <=> 5-Hydroxyindoleacetate. 5-Hydroxyindoleacetaldehyde + Oxygen + H2O <=> 5-Hydroxyindoleacetate + Hydrogen peroxide (R04904, EC 1.2.3.1). Catalysed by aldehyde oxidase: aox5, aox6.
* 5-Hydroxykynurenamine <=> 4,6-Dihydroxyquinoline. 5-Hydroxykynurenamine + H2O + Oxygen <=> 4,6-Dihydroxyquinoline + Ammonia + Hydrogen peroxide + H2O (R04908, EC 1.4.3.4). Catalysed by monoamine oxidase: maoa, si:ch211-127i16.2.
* 5-Hydroxykynurenamine <=> 5-Hydroxykynurenine. 5-Hydroxykynurenamine + CO2 <=> 5-Hydroxykynurenine (R04909, EC 4.1.1.28). Catalysed by aromatic-L-amino-acid/L-tryptophan decarboxylase: ddc.
* Se-Methyl-L-selenocysteine <=> Methaneselenol. Se-Methyl-L-selenocysteine + H2O <=> Pyruvate + Ammonia + Methaneselenol (R09366, EC 4.4.1.1, 4.4.1.13). Catalysed by kynurenine---oxoglutarate transaminase / cysteine-S-conjugate beta-lyase / glutamine---phenylpyruvate transaminase: 134012648, kyat1; cystathionine gamma-lyase: 134012855.
* L-Selenocystathionine <=> Selenohomocysteine. L-Selenocystathionine + H2O <=> Selenohomocysteine + Ammonia + Pyruvate (R04941, EC 4.4.1.13). Catalysed by kynurenine---oxoglutarate transaminase / cysteine-S-conjugate beta-lyase / glutamine---phenylpyruvate transaminase: 134012648, kyat1.
* Selenohomocysteine <=> L-Selenomethionine. Selenohomocysteine + 5-Methyltetrahydropteroyltri-L-glutamate <=> L-Selenomethionine + Tetrahydropteroyltri-L-glutamate (R09365, EC 2.1.1.13). Catalysed by 5-methyltetrahydrofolate--homocysteine methyltransferase: mtr.
* L-Selenomethionine <=> Methaneselenol. L-Selenomethionine + H2O <=> Methaneselenol + Ammonia + 2-Oxobutanoate (R04770, EC 4.4.1.1). Catalysed by cystathionine gamma-lyase: 134012855.
* L-Selenomethionine <=> Selenomethionyl-tRNA(Met). ATP + L-Selenomethionine + tRNA(Met) <=> AMP + Diphosphate + Selenomethionyl-tRNA(Met) (R04773, EC 6.1.1.10). Catalysed by methionyl-tRNA synthetase: mars1 (134028753), mars2 (134032223).
* D-Urobilinogen <=> Bilirubin beta-diglucuronide. Bilirubin beta-diglucuronide + 2 H2O + 3 Reduced acceptor <=> D-Urobilinogen + 2 D-Glucuronate + 3 Acceptor (R04979, EC 3.2.1.31). Catalysed by beta-glucuronidase: gusb.
* GA1 <=> GA2. GA1 + H2O <=> GA2 + D-Galactose (R05112, EC 3.2.1.23). Catalysed by beta-galactosidase: glb1.
* GA2 <=> Lactosylceramide. GA2 + H2O <=> Lactosylceramide + N-Acetyl-D-galactosamine (R03492, EC 3.2.1.52). Catalysed by hexosaminidase: hexa, hexb.
* trans-3-Chloroacrylic acid <=> trans-3-Chloroallyl aldehyde. trans-3-Chloroallyl aldehyde + H2O <=> trans-3-Chloroacrylic acid + 2 H+ (R05237, EC 1.2.1.3). Catalysed by aldehyde dehydrogenase (NAD+): aldh16a1, 134023437, 134029259, 134029494, aldh3a2b.
